Pathway: Pantothenate and CoA biosynthesis - Neorhizobium galegae bv. orientalis HAMBI 540
KEGG pathway ngg00770
Organism: Neorhizobium galegae bv. orientalis HAMBI 540 (Prokaryotes > Bacteria > Alphaproteobacteria > Neorhizobium)
Projected from a reference pathway through KEGG orthologs, so not all of it need apply to this organism.
Class: Metabolism > Metabolism of cofactors and vitamins

Coenzyme A biosynthesis, pantothenate => CoA (module M00120, complete in this genome)
Step 1: Pantothenate => D-4'-Phosphopantothenate. ATP + Pantothenate <=> ADP + D-4'-Phosphopantothenate (R03018, EC 2.7.1.33). Catalysed by type I pantothenate kinase: RG540_CH40790.
Step 2: D-4'-Phosphopantothenate => (R)-4'-Phosphopantothenoyl-L-cysteine. CTP + D-4'-Phosphopantothenate + L-Cysteine <=> CMP + Diphosphate + (R)-4'-Phosphopantothenoyl-L-cysteine (R04231, EC 6.3.2.5). Catalysed by phosphopantothenoylcysteine decarboxylase / phosphopantothenate---cysteine ligase: RG540_CH45290.
Step 3: (R)-4'-Phosphopantothenoyl-L-cysteine => Pantetheine 4'-phosphate. (R)-4'-Phosphopantothenoyl-L-cysteine <=> Pantetheine 4'-phosphate + CO2 (R03269, EC 4.1.1.36). Catalysed by phosphopantothenoylcysteine decarboxylase / phosphopantothenate---cysteine ligase: RG540_CH45290.
Step 4: Pantetheine 4'-phosphate <=> Dephospho-CoA. ATP + Pantetheine 4'-phosphate <=> Diphosphate + Dephospho-CoA (R03035, EC 2.7.7.3). Catalysed by pantetheine-phosphate adenylyltransferase: RG540_CH18150.
Step 5: Dephospho-CoA => CoA. ATP + Dephospho-CoA <=> ADP + CoA (R00130, EC 2.7.1.24). Catalysed by dephospho-CoA kinase: RG540_CH40440.

Pyrimidine degradation, uracil => beta-alanine, thymine => 3-aminoisobutanoate (module M00046, complete in this genome)
Step 1: Uracil <=> 5,6-Dihydrouracil. 5,6-Dihydrouracil + NAD+ <=> Uracil + NADH + H+ (R00977, EC 1.3.1.1). Catalysed by dihydropyrimidine dehydrogenase (NAD+) subunit PreT: RG540_CH27570; dihydropyrimidine dehydrogenase (NAD+) subunit PreA: RG540_CH27580.
Step 2: 5,6-Dihydrouracil => 3-Ureidopropionate. 5,6-Dihydrouracil + H2O <=> 3-Ureidopropionate (R02269, EC 3.5.2.2). Catalysed by dihydropyrimidinase: RG540_CH27730.
Step 3: 3-Ureidopropionate => beta-Alanine. 3-Ureidopropionate + H2O <=> beta-Alanine + CO2 + Ammonia (R00905, EC 3.5.1.6). Catalysed by beta-ureidopropionase / N-carbamoyl-L-amino-acid hydrolase: RG540_CH27700, RG540_PA06200, RG540_PA07220.
Step 4: New starting compound: Thymine => (R)-5,6-Dihydrothymine. (R)-5,6-Dihydrothymine + NAD+ <=> Thymine + NADH + H+ (R11026, EC 1.3.1.1). Catalysed by dihydropyrimidine dehydrogenase (NAD+) subunit PreT: RG540_CH27570; dihydropyrimidine dehydrogenase (NAD+) subunit PreA: RG540_CH27580.
Step 5: (R)-5,6-Dihydrothymine => (R)-3-Ureidoisobutyrate. (R)-5,6-Dihydrothymine + H2O <=> (R)-3-Ureidoisobutyrate (R03055, EC 3.5.2.2). Catalysed by dihydropyrimidinase: RG540_CH27730.
Step 6: (R)-3-Ureidoisobutyrate => (R)-3-Amino-2-methylpropanoate. (R)-3-Ureidoisobutyrate + H2O <=> (R)-3-Amino-2-methylpropanoate + CO2 + Ammonia (R04666, EC 3.5.1.6). Catalysed by beta-ureidopropionase / N-carbamoyl-L-amino-acid hydrolase: RG540_CH27700, RG540_PA06200, RG540_PA07220.

Pantothenate biosynthesis, valine/L-aspartate => pantothenate (module M00119, partly present)
Step 1: L-Valine <=> 3-Methyl-2-oxobutanoic acid. L-Valine + 2-Oxoglutarate <=> 3-Methyl-2-oxobutanoic acid + L-Glutamate (R01214, EC 2.6.1.42). Catalysed by branched-chain amino acid aminotransferase: RG540_CH07590.
Step 2: 3-Methyl-2-oxobutanoic acid => 2-Dehydropantoate. 5,10-Methylenetetrahydrofolate + 3-Methyl-2-oxobutanoic acid + H2O <=> Tetrahydrofolate + 2-Dehydropantoate (R01226, EC 2.1.2.11). Catalysed by 3-methyl-2-oxobutanoate hydroxymethyltransferase: RG540_PA08590, RG540_PA06920.
Step 3: 2-Dehydropantoate <=> (R)-Pantoate. (R)-Pantoate + NADP+ <=> 2-Dehydropantoate + NADPH + H+ (R02472, EC 1.1.1.169). Catalysed by 2-dehydropantoate 2-reductase: RG540_CH13430.
Step 4: New starting compound: L-Aspartate => beta-Alanine. Reaction R00489. No gene is listed for this step.
Step 5: (R)-Pantoate + beta-Alanine => Pantothenate. ATP + (R)-Pantoate + beta-Alanine <=> AMP + Diphosphate + Pantothenate (R02473, EC 6.3.2.1). Catalysed by pantoate--beta-alanine ligase: RG540_PA08600.

Further reactions
* 3-Aminopropanal => beta-Alanine. 3-Aminopropanal + NAD+ + H2O <=> beta-Alanine + NADH + H+ (R00904, EC 1.2.1.3). Catalysed by aldehyde dehydrogenase (NAD+): RG540_PA08390, RG540_CH19430, RG540_CH28640.
* Pantetheine 4'-phosphate <=> Dephospho-CoA. Dephospho-CoA + H2O <=> Pantetheine 4'-phosphate + AMP (R03036, EC 3.6.1.9). Catalysed by nucleoside triphosphate diphosphatase: RG540_CH16210.
* CoA + Apo-[acyl-carrier protein] => Acyl-carrier protein + Adenosine 3',5'-bisphosphate. CoA + Apo-[acyl-carrier protein] <=> Adenosine 3',5'-bisphosphate + Acyl-carrier protein (R01625, EC 2.7.8.7). Catalysed by holo-[acyl-carrier protein] synthase: RG540_CH09670.
* Pyruvate => (S)-2-Acetolactate. (S)-2-Acetolactate + CO2 <=> 2 Pyruvate (R00226, EC 2.2.1.6). Catalysed by acetolactate synthase I/II/III large subunit: RG540_PA01010, RG540_PA01880, RG540_CH21220, ilvX (RG540_CH34860), RG540_CH22140; acetolactate synthase I/III small subunit: RG540_CH21210.
* (S)-2-Acetolactate => (R)-2,3-Dihydroxy-3-methylbutanoate. (R)-2,3-Dihydroxy-3-methylbutanoate + NADP+ <=> (S)-2-Acetolactate + NADPH + H+ (R04439, EC 1.1.1.86). Catalysed by ketol-acid reductoisomerase: RG540_CH20990.
* (R)-2,3-Dihydroxy-3-methylbutanoate => 3-Methyl-2-oxobutanoic acid. (R)-2,3-Dihydroxy-3-methylbutanoate <=> 3-Methyl-2-oxobutanoic acid + H2O (R04441, EC 4.2.1.9). Catalysed by dihydroxy-acid dehydratase: RG540_CH13350.
* Pantetheine => Pantetheine 4'-phosphate. ATP + Pantetheine <=> ADP + Pantetheine 4'-phosphate (R02971, EC 2.7.1.33). Catalysed by type I pantothenate kinase: RG540_CH40790.
* N-((R)-Pantothenoyl)-L-cysteine => (R)-4'-Phosphopantothenoyl-L-cysteine. ATP + N-((R)-Pantothenoyl)-L-cysteine <=> ADP + (R)-4'-Phosphopantothenoyl-L-cysteine (R04391, EC 2.7.1.33). Catalysed by type I pantothenate kinase: RG540_CH40790.

Modules complete in this genome
* Valine/isoleucine biosynthesis, pyruvate => valine / 2-oxobutanoate => isoleucine (M00019)
* Pyrimidine degradation, uracil => beta-alanine, thymine => 3-aminoisobutanoate (M00046)
* Coenzyme A biosynthesis, pantothenate => CoA (M00120)
